One subsystem of 553184.4 (emmamglass/ProbioticsAndWomensHealth), a genome-scale metabolic model of Lancefieldella rimae ATCC 49626: 12 reactions and 11 genes.
The model file names no subsystems; reactions are grouped by the subsystem or pathway that their identifiers have in BiGG, VMH, KEGG or MetaCyc, so a group may be only a fragment of its pathway.
Identifiers like apv:Apar_0660 are KEGG genes, often of other species, which seem to stand in for this genome's matching genes.

1. Shikimate 5-Dehydrogenase, EC 1.1.1.25, 1.1.1.282
   Shikimate + NADP ⇌ 3-Dehydroshikimate + NADPH + H+  (cytosol)
   Genes: apv:Apar_0660

2. 3-DEHYDROQUINATE-DEHYDRATASE-RXN, EC 4.2.1.10
   5-Dehydroquinate ⇌ H2O + 3-Dehydroshikimate  (cytosol)
   Genes: apv:Apar_0659

3. L-arogenate:2-oxoglutarate aminotransferase, EC 2.6.1.57, 2.6.1.78
   Pretyrosine + Oxaloacetate ⇌ Prephenate + L-Aspartate  (cytosol)
   Genes: mdv:C5Q96_00430

4. Prephenate Dehydratase, EC 4.2.1.51, 4.2.1.91
   H+ + Prephenate → H2O + CO2 + Phenylpyruvate  (cytosol)
   Genes: bub:BW23_1601

5. ATP:shikimate 3-phosphotransferase, EC 2.7.1.71
   ATP + Shikimate ⇌ 3-phosphoshikimate + ADP + H+  (cytosol)
   Genes: apv:Apar_0461

6. 3-Phosphoshikimate 1-Carboxyvinyltransferase, EC 2.5.1.19
   Phosphoenolpyruvate + 3-phosphoshikimate → Phosphate + 5-O--1-Carboxyvinyl-3-phosphoshikimate  (cytosol)
   Genes: pcat:Pcatena_08690

7. Chorismate Synthase, EC 4.2.3.5
   5-O--1-Carboxyvinyl-3-phosphoshikimate → Phosphate + Chorismate  (cytosol)
   Genes: ols:Olsu_0847

8. Chorismate Mutase, EC 5.4.99.5
   Chorismate → Prephenate  (cytosol)
   Genes: apv:Apar_0661

9. 3-Dehydroquinate-Synthase-Rxn.D, EC 4.2.3.4
   DAHP → 5-Dehydroquinate + Phosphate  (cytosol)
   Genes: olo:ADJ70_12675 or cgo:Corgl_0997

10. (1S,2R)-1-C-(Indol-3-Yl)Glycerol 3-Phosphate D-Glyceraldehyde-3-Phosphate-Lyase, EC 4.1.2.8, 4.2.1.20
   Indoleglycerol phosphate ⇌ indol + Glyceraldehyde3-phosphate  (cytosol)
   Genes: tav:G4V39_04325

11. L-Serine hydro-lyase (adding indoleglycerol-phosphate), EC 4.2.1.122, 4.2.1.20
   L-Serine + indol → L-Tryptophan + H2O  (cytosol)
   Genes: tav:G4V39_04325

12. L-Arogenate hydro-lyase (decarboxylating), EC 4.2.1.51, 4.2.1.91
   H+ + Pretyrosine → H2O + CO2 + L-Phenylalanine  (cytosol)
   Genes: bub:BW23_1601

Subsystem: Phenylalanine, tyrosine and tryptophan biosynthesis